GCA_009680455.1 (dienerlab/2026_strain_course): bacterial bioluminescence
Organism: an organism or community that the file does not name
6 reactions and 2 genes.

- H2O + Dodecanoyl-ACP -> H+ + ACP + ddca in the cytosol. Dodecanoyl-[acyl-carrier-protein] hydrolase (EC 3.1.2.21), encoded by WKRD01000002_1_297 or WKRD01000002_1_327.
- H2O + Decanoyl-ACP -> H+ + ACP + Decanoate in the cytosol. fatty-acyl-ACP hydrolase (EC 3.1.2.14), no gene assigned.
- H2O + Myristoyl-ACP -> H+ + ACP + Myristic acid in the cytosol. fatty-acyl-ACP hydrolase (EC 3.1.2.14), no gene assigned.
- H2O + Octanoyl-ACP -> H+ + ACP + octanoate in the cytosol. fatty-acyl-ACP hydrolase (EC 3.1.2.14), no gene assigned.
- H2O + Octadecanoyl-ACP -> H+ + ACP + ocdca in the cytosol. fatty-acyl-ACP hydrolase (EC 3.1.2.14), no gene assigned.
- H2O + Stearoyl-[acyl-carrier protein] -> H+ + ACP + ocdca in the cytosol. RXN-9548 (EC 3.1.2.14), no gene assigned.